D-fructuronate degradation in an organism or community that the file does not name
Subsystem of output_orthofinder_from_ec042 (PaulineGHG/aucomana), a genome-scale metabolic model of an organism or community that the file does not name. It holds 4 reactions and 4 genes.

1. D-mannonate hydrolase
   D-mannonate -> 2-dehydro-3-deoxy-D-gluconate + H2O  (cytosol)
   Genes: SF4198

2. 2-dehydro-3-deoxygluconokinase
   2-dehydro-3-deoxy-D-gluconate + ATP -> H+ + 2-dehydro-3-deoxy-D-gluconate 6-phosphate + ADP  (cytosol)
   Genes: SF3557

3. KHG/KDPG aldolase [includes: 4-hydroxy-2-oxoglutarate aldolase; 2 dehydro-3-deoxy-phosphogluconate aldolase]
   2-dehydro-3-deoxy-D-gluconate 6-phosphate -> pyruvate + D-glyceraldehyde 3-phosphate  (cytosol)
   Genes: SF1860

4. D-mannonate oxidoreductase
   D-mannonate + NAD+ <-> D-fructuronate + NADH + H+  (cytosol)
   Genes: SF4197

Genes: SF3557, SF1860, SF4198, SF4197